Cardiolipin Biosynthesis CL(22:5(4Z,7Z,10Z,13Z,16Z)/22:5(4Z,7Z,10Z,13Z,16Z)/18:4(6Z,9Z,12Z,15Z)/22:5(7Z,10Z,13Z,16Z,19Z)) (SMP0254168)

Organism: Homo sapiens
Category: Metabolite Pathway / Metabolic

Summary
Cardiolipin (CL) is an important component of the inner mitochondrial membrane where it constitutes about 20% of the total lipid composition. It is essential for the optimal function of numerous enzymes that are involved in mitochondrial energy metabolism (Wikipedia). Cardiolipin biosynthesis occurs mainly in the mitochondria, but there also exists an alternative synthesis route for CDP-diacylglycerol that takes place in the endoplasmic reticulum. This second route may supplement this pathway. All membrane-localized enzymes are coloured dark green in the image. First, dihydroxyacetone phosphate (or glycerone phosphate) from glycolysis is used by the cytosolic enzyme glycerol-3-phosphate dehydrogenase [NAD(+)] to synthesize sn-glycerol 3-phosphate. Second, the mitochondrial outer membrane enzyme glycerol-3-phosphate acyltransferase esterifies an acyl-group to the sn-1 position of sn-glycerol 3-phosphate to form 1-acyl-sn-glycerol 3-phosphate (lysophosphatidic acid or LPA). Third, the enzyme 1-acyl-sn-glycerol-3-phosphate acyltransferase converts LPA into phosphatidic acid (PA or 1,2-diacyl-sn-glycerol 3-phosphate) by esterifying an acyl-group to the sn-2 position of the glycerol backbone. PA is then transferred to the inner mitochondrial membrane to continue cardiolipin synthesis. Fourth, magnesium-dependent phosphatidate cytidylyltransferase catalyzes the conversion of PA into CDP-diacylglycerol. Fifth, CDP-diacylglycerol--glycerol-3-phosphate 3-phosphatidyltransferase synthesizes phosphatidylglycerophosphate (PGP). Sixth, phosphatidylglycerophosphatase and protein-tyrosine phosphatase dephosphorylates PGP to form phosphatidylglycerol (PG). Last, cardiolipin synthase catalyzes the synthesis of cardiolipin by transferring a phosphatidyl group from a second CDP-diacylglycerol to PG. It requires a divalent metal cation cofactor.

References
PMID 16678169, PMID 21173190, PMID 22409430, PMID 16460752, PMID 24549054, PMID 7772607, PMID 14702039, PMID 17974005